One subsystem of Pseudomonas_fluorescens_Pf-5_SEED_model (yw595/SEED), a genome-scale metabolic model of Pseudomonas fluorescens: 16 reactions and 15 genes.
The model file names no subsystems; reactions are grouped by the subsystem or pathway that their identifiers have in BiGG, VMH, KEGG or MetaCyc, so a group may be only a fragment of its pathway.

1. (R)-3-Hydroxytetradecanoly-[acyl-carrier-protein]:UDP-N-acetyl-, EC 2.3.1.129
   UDP-N-acetylglucosamine + HMA => UDP-3-O-(beta-hydroxymyristoyl)-N-acetylglucosamine + ACP  (cytosol)
   Genes: peg.1220

2. UDP-3-O-acetylglucosamine deacetylase, EC 3.5.1.-
   H2O + UDP-3-O-(beta-hydroxymyristoyl)-N-acetylglucosamine <=> Acetate + UDP-3-O-(beta-hydroxymyristoyl)-D-glucosamine  (cytosol)
   Genes: peg.5173

3. UDP-3-O-(3-hydroxymyristoyl)glucosamine acyltransferase, EC 2.3.1.-
   UDP-3-O-(beta-hydroxymyristoyl)-D-glucosamine + HMA => H+ + UDP-2,3-bis(3-hydroxytetradecanoyl)glucosamine + ACP  (cytosol)
   Genes: peg.1218

4. UDP-2,3-bis(3-hydroxytetradecanoyl)-beta-D-glucosamine:2,3-bis-(3-, EC 2.4.1.182
   UDP-2,3-bis(3-hydroxytetradecanoyl)glucosamine + Lipid X <=> UDP + Lipid A disaccharide  (cytosol)
   Genes: peg.1221

5. ATP:2,3,2',3'-tetrakis(3-hydroxytetradecanoyl)-D-glucosaminyl-beta-, EC 2.7.1.130
   ATP + Lipid A disaccharide <=> ADP + Lipid IV(A)  (cytosol)
   Genes: peg.1812

6. 3-deoxy-D-manno-octulosonic acid transferase, EC 2.-.-.-
   CMP-KDO + Lipid IV(A) <=> CMP + KDO-lipid IV(A)  (cytosol)
   Genes: peg.553

7. 3-deoxy-D-manno-octulosonic acid transferase, EC 2.-.-.-
   CMP-KDO + KDO-lipid IV(A) <=> CMP + kdo2-lipid iva  (cytosol)
   Genes: peg.553

8. Endotoxin Synthesis (lauroyl transferase), EC 2.3.1.-
   kdo2-lipid iva + Dodecanoyl-ACP => Lauroyl-KDO2-lipid IV(A) + ACP  (cytosol)
   Genes: (peg.4485) or (peg.16)

9. UDP-2,3-bis(3-hydroxytetradecanoyl)glucosamine diphosphatase, EC 3.6.1.-
   H2O + UDP-2,3-bis(3-hydroxytetradecanoyl)glucosamine => UMP + Lipid X  (cytosol)
   Genes: peg.4012

10. 2-Dehydro-3-deoxy-D-octonate-8-phosphate, EC 4.1.2.16
   H2O + Phosphoenolpyruvate + D-Arabinose5-phosphate => Phosphate + H+ + 3-Deoxy-D-manno-octulosonate8-phosphate  (cytosol)
   Genes: peg.1227

11. 3-Deoxy-D-manno-octulosonate-8-phosphate 8-phosphohydrolase, EC 3.1.3.45
   H2O + 3-Deoxy-D-manno-octulosonate8-phosphate => Phosphate + H+ + KDO  (cytosol)
   Genes: peg.941

12. CTP:3-deoxy-D-manno-octulosonate cytidylyltransferase, EC 2.7.7.38
   CTP + KDO => PPi + CMP-KDO  (cytosol)
   Genes: peg.1814

13. sedoheptulose 7-phosphate isomerase, EC 5.-.-.-
   Sedoheptulose7-phosphate <=> D-Glycero-D-manno-heptose7-phosphate  (cytosol)
   Genes: peg.5192

14. D-glycero-D-manno-heptose 7-phosphate kinase, EC 2.7.-.-
   ATP + D-Glycero-D-manno-heptose7-phosphate <=> ADP + D-Glycero-D-manno-heptose1-7-bisphosphate  (cytosol)
   Genes: peg.547

15. D-glycero-D-manno-heptose 1,7-bisphosphate phosphatase, EC 3.1.-.-
   H2O + D-Glycero-D-manno-heptose1-7-bisphosphate => Phosphate + H+ + D-Glycero-D-manno-heptose1-phosphate  (cytosol)
   Genes: peg.12

16. D-glycero-D-manno-hepose 1-phosphate adenyltransferase, EC 2.7.-.-
   ATP + D-Glycero-D-manno-heptose1-phosphate <=> PPi + ADP-D-glycero-D-manno-heptose  (cytosol)
   Genes: peg.547

Genes: peg.1220, peg.1227, peg.547, peg.553, peg.941, peg.5173, peg.1221, peg.4012, peg.4485, peg.16, peg.1812, peg.12, peg.1814, peg.5192, peg.1218

Subsystem: Lipopolysaccharide biosynthesis